Cofactor and Prosthetic Group Biosynthesis in Saccharomyces cerevisiae S288C
Subsystem of Results_151006_Anaerobic_0.25_iMM904_NADcorrected_1127_FTHFLm (tlawrence3/Tasmanian-Devil), a genome-scale metabolic model of Saccharomyces cerevisiae S288C. It holds 14 reactions and 2 genes.
The model file names no subsystems; reactions are grouped by the subsystem or pathway that their identifiers have in BiGG, VMH, KEGG or MetaCyc, so a group may be only a fragment of its pathway.

reaction | equation | compartment | EC | gene rule | PMID
R_CHRPL: Chorismate pyruvate lyase | chorismate => 4_Hydroxybenzoate + Pyruvate | cytosol | 4.1.3.40 | - | -
R_DHFS: Dihydrofolate synthase | ATP + Dihydropteroate + L_Glutamate => ADP + 7 8 Dihydrofolate + H + Phosphate | cytosol | 6.3.2.12, 6.3.2.17 | - | -
R_DNTPPA: Dihydroneopterin triphosphate pyrophosphatase | 2 Amino 4 hydroxy 6 erythro 1 2 3 trihydroxypropyl dihydropteridine triphosphate + H2O => Dihydroneopterin_monophosphate + H + Diphosphate | cytosol | 3.6.1.67 | - | -
R_IPDDI: Isopentenyl-diphosphate D-isomerase | Isopentenyl_diphosphate <=> Dimethylallyl_diphosphate | cytosol | 5.3.3.2 | IDI1 [YPL117C] | -
R_DMATT: Dimethylallyltranstransferase | Dimethylallyl_diphosphate + Isopentenyl_diphosphate => Geranyl_diphosphate + Diphosphate | cytosol | 2.5.1.1 | ERG20 [YJL167W] | -
R_GRTT: Geranyltranstransferase | Geranyl_diphosphate + Isopentenyl_diphosphate => Farnesyl_diphosphate + Diphosphate | cytosol | 2.5.1.10 | ERG20 [YJL167W] | -
R_NADPPPS: NADP phosphatase | H2O + NADP+ => NAD+ + Phosphate | cytosol | 3.1.3.-, 3.1.3.1, 3.1.3.2 | - | -
R_PMDPHT: Pyrimidine phosphatase | 5 Amino 6 5 phosphoribitylamino uracil + H2O => 4 1 D Ribitylamino 5 aminouracil + Phosphate | cytosol | 3.1.3.-, 3.1.3.104 | - | -
R_PPNCL2: Phosphopantothenate-cysteine ligase | D 4 Phosphopantothenate + CTP + L_Cysteine => N R 4 Phosphopantothenoyl L cysteine + CMP + H + Diphosphate | cytosol | 6.3.2.5 | - | -
R_PPCDC: Phosphopantothenoylcysteine decarboxylase | N R 4 Phosphopantothenoyl L cysteine + H => CO2 + Pantetheine 4 phosphate | cytosol | 4.1.1.36 | - | -
R_PTPATi: Pantetheine-phosphate adenylyltransferase | ATP + H + Pantetheine 4 phosphate => Dephospho_CoA + Diphosphate | cytosol | 2.7.7.3 | - | -
R_DPCOAK: Dephospho-CoA kinase | ATP + Dephospho_CoA => ADP + Coenzyme_A + H | cytosol | 2.7.1.24 | - | -
R_HYPOE: Hypothetical enyme | H2O + Pyridoxamine 5 phosphate => Phosphate + Pyridoxamine | cytosol | 3.1.3.74 | - | -
R_PYDAMK: Pyridoxamine kinase | ATP + Pyridoxamine => ADP + H + Pyridoxamine 5 phosphate | cytosol | 2.7.1.35 | - | -

Genes: ERG20, IDI1